blankName (saracardoso/Metabolic_Models): Transport reactions (part 18 of 21)
Organism: Homo sapiens
4034 reactions and 586 genes.

3533. MAR08661
   ATP [cytosol] + cholesterol [Golgi apparatus] + H2O [cytosol] → ADP [cytosol] + cholesterol [cytosol] + H+ [cytosol] + Pi [cytosol]
   Genes: ABCA1

3534. MAR04321
   fructose [cytosol] ⇌ fructose [extracellular]
   Genes: SLC2A9 or SLC2A11 or SLC2A8 or SLC2A5 or SLC2A2 or SLC2A7
   Evidence: PMID 12750891

3535. MAR08872
   fructose [extracellular] + Na+ [extracellular] → fructose [cytosol] + Na+ [cytosol]
   Genes: SLC5A9 Closed in the default model.

3536. MAR04844, EC 2.3.1.85
   adenosine [cytosol] + inosine [extracellular] ⇌ adenosine [extracellular] + inosine [cytosol]
   Genes: FASN
   Evidence: PMID 1550832, 8438778

3537. MAR04845
   adenosine [extracellular] + Na+ [extracellular] → adenosine [cytosol] + Na+ [cytosol]
   Genes: SLC28A2 or SLC28A1 or SLC28A3
   Evidence: PMID 12856181, 10772724

3538. MAR05032
   adenosine [cytosol] → adenosine [extracellular]
   Genes: SLC29A1 or SLC29A4 or SLC29A2
   Evidence: PMID 12838422, 12006583, 14747464, 16595656, 17187757, 17279066, 7479738 Closed in the default model.

3539. MAR06355
   adenosine [extracellular] + 2 Na+ [extracellular] → adenosine [cytosol] + 2 Na+ [cytosol]
   Genes: SLC28A3
   Evidence: PMID 12856181 Closed in the default model.

3540. MAR05031
   adenosine [cytosol] ⇌ adenosine [mitochondria]
   Genes: SLC29A1
   Evidence: PMID 12838422, 12006583, 14747464, 16595656, 17187757, 17279066, 7479738

3541. MAR07714
   adenosine [cytosol] → adenosine [lysosome]
   Genes: SLC29A3 Closed in the default model.

3542. Adenosine Transport Cnt3
   adenosine [extracellular] + H+ [extracellular] → adenosine [cytosol] + H+ [cytosol]
   Genes: SLC29A4 or SLC28A3 Closed in the default model.

3543. MAR05042
   inosine [cytosol] → inosine [extracellular]
   Genes: SLC29A1 or SLC29A2
   Evidence: PMID 12838422, 12006583, 14747464, 16595656, 17187757, 17279066, 7479738 Closed in the default model.

3544. MAR06353
   inosine [extracellular] + Na+ [extracellular] → inosine [cytosol] + Na+ [cytosol]
   Genes: SLC28A2 or SLC28A3
   Evidence: PMID 12856181, 10772724

3545. Inosine Transport in via Proton Symport, Reversible
   H+ [extracellular] + inosine [extracellular] ⇌ H+ [cytosol] + inosine [cytosol]
   Genes: SLC28A3

3546. MAR06357
   inosine [extracellular] + 2 Na+ [extracellular] → inosine [cytosol] + 2 Na+ [cytosol]
   Genes: SLC28A3
   Evidence: PMID 12856181 Closed in the default model.

3547. MAR04861
   inositol [cytosol] ⇌ inositol [extracellular]
   Genes: SLC2A13
   Evidence: PMID 10785372, 1313850, 1992775, 3085711, 7822436, 8240303

3548. MAR08911
   inositol [extracellular] + Na+ [extracellular] → inositol [cytosol] + Na+ [cytosol]
   Genes: SLC5A3

3549. MAR04860
   inositol [cytosol] → inositol [endoplasmic reticulum]
   Evidence: PMID 10785372, 1313850, 1992775, 3085711, 7822436, 8240303

3550. MAR08912
   inositol [extracellular] + 2 Na+ [extracellular] → inositol [cytosol] + 2 Na+ [cytosol]
   Genes: SLC5A11 or SLC5A3

3551. MAR09611
   H+ [extracellular] + inositol [extracellular] → H+ [cytosol] + inositol [cytosol]
   Genes: SLC2A13 Closed in the default model.

3552. MAR04958
   ribose [cytosol] ⇌ ribose [extracellular]
   Evidence: PMID 15234337

3553. Ribose Transport in via Proton Symporter
   H+ [extracellular] + ribose [extracellular] → H+ [cytosol] + ribose [cytosol]
   Evidence: PMID 15234337 Closed in the default model.

3554. MAR04983
   Na+ [extracellular] + thymidine [extracellular] → Na+ [cytosol] + thymidine [cytosol]
   Genes: SLC28A1
   Evidence: PMID 12856181, 10772724 Closed in the default model.

3555. MAR05034
   thymidine [cytosol] → thymidine [extracellular]
   Genes: SLC29A1 or SLC29A2
   Evidence: PMID 12838422, 12006583, 14747464, 16595656, 17187757, 17279066, 7479738 Closed in the default model.

3556. MAR06356
   2 Na+ [extracellular] + thymidine [extracellular] → 2 Na+ [cytosol] + thymidine [cytosol]
   Genes: SLC28A3
   Evidence: PMID 12856181 Closed in the default model.

3557. MAR05033
   thymidine [cytosol] → thymidine [mitochondria]
   Genes: SLC29A1
   Evidence: PMID 12838422, 12006583, 14747464, 16595656, 17187757, 17279066, 7479738 Closed in the default model.

3558. MAR07726
   thymidine [cytosol] → thymidine [lysosome]
   Genes: SLC29A3 Closed in the default model.

3559. Thymidine Transport in via Proton Symport Reversible
   H+ [extracellular] + thymidine [extracellular] ⇌ H+ [cytosol] + thymidine [cytosol]
   Genes: SLC28A3

3560. MAR04989
   nicotinate [cytosol] ⇌ nicotinate [extracellular]
   Evidence: PMID 17928533

3561. Transport of Nicotinate
   H+ [extracellular] + nicotinate [extracellular] → H+ [cytosol] + nicotinate [cytosol]
   Genes: SLC22A13
   Evidence: PMID 18411268, 15728713 Closed in the default model.

3562. Nicotinate Transport by Smct1
   Na+ [extracellular] + nicotinate [extracellular] → Na+ [cytosol] + nicotinate [cytosol]
   Genes: SLC5A8 Closed in the default model.

3563. MAR04992
   creatine [cytosol] ⇌ creatine [extracellular]
   Genes: SLC6A8
   Evidence: PMID 11165387, 12110547, 12145274, 15918910, 3896131, 9386672

3564. MAR08429
   creatine [extracellular] + 2 Na+ [extracellular] → creatine [cytosol] + 2 Na+ [cytosol]
   Genes: SLC6A8 Closed in the default model.

3565. MAR08428
   creatine [cytosol] → creatine [mitochondria] Closed in the default model.

3566. MAR05003
   cytidine [cytosol] ⇌ cytidine [extracellular]
   Genes: SLC29A1 or SLC29A2
   Evidence: PMID 12838422, 12006583, 14747464, 16595656, 17187757, 17279066, 7479738

3567. MAR05038
   cytidine [extracellular] + Na+ [extracellular] → cytidine [cytosol] + Na+ [cytosol]
   Genes: SLC28A1
   Evidence: PMID 12856181, 10772724 Closed in the default model.

3568. MAR07723
   cytidine [cytosol] → cytidine [mitochondria]
   Genes: SLC29A1 Closed in the default model.

3569. MAR08447
   cytidine [cytosol] → cytidine [nucleus] Closed in the default model.

3570. MAR07722
   cytidine [cytosol] → cytidine [lysosome]
   Genes: SLC29A3 Closed in the default model.

3571. MAR06361
   cytidine [extracellular] + 2 Na+ [extracellular] → cytidine [cytosol] + 2 Na+ [cytosol]
   Genes: SLC28A3
   Evidence: PMID 12856181 Closed in the default model.

3572. Cytidine Transport in via Proton Symport, Reversible
   cytidine [extracellular] + H+ [extracellular] → cytidine [cytosol] + H+ [cytosol]
   Genes: SLC28A3 Closed in the default model.

3573. MAR05008
   deoxyuridine [cytosol] → deoxyuridine [extracellular]
   Genes: SLC29A1 or SLC29A2
   Evidence: PMID 12838422, 12006583, 14747464, 16595656, 17187757, 17279066, 7479738 Closed in the default model.

3574. MAR06352
   deoxyuridine [extracellular] + Na+ [extracellular] → deoxyuridine [cytosol] + Na+ [cytosol]
   Genes: SLC28A2 or SLC28A1 or SLC28A3
   Evidence: PMID 12856181, 10772724

3575. MAR08868
   deoxyuridine [cytosol] → deoxyuridine [nucleus] Closed in the default model.

3576. MAR06362
   deoxyuridine [extracellular] + 2 Na+ [extracellular] → deoxyuridine [cytosol] + 2 Na+ [cytosol]
   Genes: SLC28A3
   Evidence: PMID 12856181 Closed in the default model.

3577. MAR05013
   spermine [cytosol] ⇌ spermine [extracellular]
   Genes: SLC22A1
   Evidence: PMID 1526979

3578. Spermine Transport via Proton Antiport
   H+ [cytosol] + spermine [extracellular] → H+ [extracellular] + spermine [cytosol]
   Evidence: PMID 21749716 Closed in the default model.

3579. MAR05021
   ascorbate [extracellular] + Na+ [extracellular] → ascorbate [cytosol] + Na+ [cytosol]
   Genes: SLC23A2 or SLC23A1
   Evidence: PMID 14977409 Closed in the default model.

3580. MAR08618
   ascorbate [cytosol] → ascorbate [extracellular] Closed in the default model.

3581. MAR06275
   ascorbate [extracellular] + 2 Na+ [extracellular] → ascorbate [cytosol] + 2 Na+ [cytosol]
   Genes: SLC23A2 or SLC23A1
   Evidence: PMID 12845532 Closed in the default model.

3582. Transport of L-Ascorbate by Svct1 Or Svct2 Transporter
   ascorbate [extracellular] + ATP [cytosol] + H2O [cytosol] + 2 Na+ [extracellular] → ADP [cytosol] + ascorbate [cytosol] + H+ [cytosol] + 2 Na+ [cytosol] + Pi [cytosol]
   Genes: SLC23A2 or SLC23A1
   Evidence: PMID 18094143, 11396616, 17222174 Closed in the default model.

3583. MAR05035
   uridine [cytosol] → uridine [extracellular]
   Genes: SLC29A1 or SLC29A2
   Evidence: PMID 12838422, 12006583, 14747464, 16595656, 17187757, 17279066, 7479738 Closed in the default model.

3584. MAR06351
   Na+ [extracellular] + uridine [extracellular] → Na+ [cytosol] + uridine [cytosol]
   Genes: SLC28A2 or SLC28A1
   Evidence: PMID 12856181, 10772724

3585. MAR07719
   uridine [cytosol] ⇌ uridine [mitochondria]
   Genes: SLC29A1

3586. MAR08862
   uridine [cytosol] → uridine [nucleus] Closed in the default model.

3587. MAR07718
   uridine [cytosol] → uridine [lysosome]
   Genes: SLC29A3 Closed in the default model.

3588. MAR06358
   2 Na+ [extracellular] + uridine [extracellular] → 2 Na+ [cytosol] + uridine [cytosol]
   Genes: SLC28A3
   Evidence: PMID 12856181 Closed in the default model.

3589. Uridine Transport in via Proton Symport Reversible
   H+ [extracellular] + uridine [extracellular] → H+ [cytosol] + uridine [cytosol]
   Genes: SLC28A3 Closed in the default model.

3590. MAR05039
   deoxyadenosine [extracellular] + Na+ [extracellular] → deoxyadenosine [cytosol] + Na+ [cytosol]
   Genes: SLC28A1
   Evidence: PMID 12856181, 10772724 Closed in the default model.

3591. MAR06367
   deoxyadenosine [cytosol] ⇌ deoxyadenosine [extracellular]
   Genes: SLC29A1 or SLC29A2
   Evidence: PMID 12838422, 12006583, 14747464, 16595656, 17187757, 17279066, 7479738

3592. MAR06363
   deoxyadenosine [extracellular] + 2 Na+ [extracellular] → deoxyadenosine [cytosol] + 2 Na+ [cytosol]
   Genes: SLC28A3
   Evidence: PMID 12856181 Closed in the default model.

3593. MAR05040
   deoxycytidine [extracellular] + Na+ [extracellular] → deoxycytidine [cytosol] + Na+ [cytosol]
   Genes: SLC28A1
   Evidence: PMID 12856181, 10772724 Closed in the default model.

3594. MAR06368
   deoxycytidine [cytosol] ⇌ deoxycytidine [extracellular]
   Genes: SLC29A1 or SLC29A2
   Evidence: PMID 12838422, 12006583, 14747464, 16595656, 17187757, 17279066, 7479738

3595. MAR06364
   deoxycytidine [extracellular] + 2 Na+ [extracellular] → deoxycytidine [cytosol] + 2 Na+ [cytosol]
   Genes: SLC28A3
   Evidence: PMID 12856181 Closed in the default model.

3596. MAR08475
   deoxycytidine [cytosol] ⇌ deoxycytidine [mitochondria]
   Genes: SLC29A1 or SLC29A2
   Evidence: PMID 12838422, 12006583, 14747464, 16595656, 17187757, 17279066, 7479738

3597. MAR08476
   deoxycytidine [cytosol] ⇌ deoxycytidine [nucleus]
   Genes: SLC29A1 or SLC29A2
   Evidence: PMID 12838422, 12006583, 14747464, 16595656, 17187757, 17279066, 7479738

3598. MAR05041
   deoxyguanosine [extracellular] + Na+ [extracellular] → deoxyguanosine [cytosol] + Na+ [cytosol]
   Genes: SLC28A2
   Evidence: PMID 12856181, 10772724

3599. MAR06366
   deoxyguanosine [cytosol] → deoxyguanosine [extracellular]
   Genes: SLC29A1 or SLC29A2
   Evidence: PMID 12838422, 12006583, 14747464, 16595656, 17187757, 17279066, 7479738 Closed in the default model.

3600. MAR06359
   deoxyguanosine [extracellular] + 2 Na+ [extracellular] → deoxyguanosine [cytosol] + 2 Na+ [cytosol]
   Genes: SLC28A3
   Evidence: PMID 12856181 Closed in the default model.

3601. MAR04997
   deoxyguanosine [cytosol] → deoxyguanosine [mitochondria]
   Genes: SLC29A1 or SLC29A2
   Evidence: PMID 12006583, 16595656, 17187757, 3566277

3602. MAR05444
   ATP [cytosol] + H2O [cytosol] + S-glutathionyl-2-4-dinitrobenzene [cytosol] → ADP [cytosol] + H+ [cytosol] + Pi [cytosol] + S-glutathionyl-2-4-dinitrobenzene [extracellular]
   Genes: ABCC5 Closed in the default model.

3603. MAR05445
   ATP [cytosol] + H2O [cytosol] + S-glutathionyl-ethacrynic acid [cytosol] → ADP [cytosol] + H+ [cytosol] + Pi [cytosol] + S-glutathionyl-ethacrynic acid [extracellular]
   Genes: ABCC5 Closed in the default model.

3604. MAR05987
   Fe2+ [extracellular] + H+ [extracellular] → Fe2+ [cytosol] + H+ [cytosol]
   Genes: SLC11A1 or SLC11A2 or SLC40A1
   Evidence: PMID 14530970

3605. MAR09197
   Fe2+ [cytosol] → Fe2+ [extracellular]
   Genes: SLC40A1

3606. MAR05420
   Fe2+ [cytosol] → Fe2+ [mitochondria]
   Genes: SLC25A37 or SLC25A28 Closed in the default model.

3607. Transport of Iron (Fe2+), Mitochondrial
   Fe2+ [cytosol] + H+ [inner mitochondria] → Fe2+ [mitochondria] + H+ [mitochondria]
   Evidence: PMID 10383398, 12755454

3608. MAR05989
   H+ [extracellular] + zinc [extracellular] → H+ [cytosol] + zinc [cytosol]
   Genes: SLC7A6 or SLC39A14 or SLC11A2 or SLC39A8 or SLC39A5 or SLC39A6 or SLC39A3 or SLC39A1 or SLC39A4 or SLC39A2 or SLC39A10
   Evidence: PMID 14530970

3609. MAR06370
   zinc [cytosol] → zinc [extracellular]
   Genes: SLC30A1
   Evidence: PMID 12748859

3610. MAR06059
   H+ [extracellular] + thiamin [extracellular] → H+ [cytosol] + thiamin [cytosol]
   Genes: SLC19A2 or SLC19A3
   Evidence: PMID 14770311

3611. Transport of Thiamine
   ATP [cytosol] + H2O [cytosol] + thiamin [cytosol] → ADP [cytosol] + H+ [cytosol] + Pi [cytosol] + thiamin [extracellular]
   Evidence: PMID 10964259, 8254515 Closed in the default model.

3612. Thiamine Transprot (Passive - Red Blood Cell)
   thiamin [extracellular] → thiamin [cytosol]
   Evidence: PMID 21749716 Closed in the default model.

3613. Thiamine Transport in via Proton Antiport
   H+ [cytosol] + thiamin [extracellular] ⇌ H+ [extracellular] + thiamin [cytosol]
   Genes: SLC19A2 or SLC19A3

3614. MAR06186
   HCO3- [cytosol] + prostaglandin D2 [extracellular] + S-glutathionyl-ethacrynic acid [cytosol] → HCO3- [extracellular] + prostaglandin D2 [cytosol] + S-glutathionyl-ethacrynic acid [extracellular]
   Genes: SLCO1B1
   Evidence: PMID 14579113, 11076396 Closed in the default model.

3615. MAR06200
   HCO3- [cytosol] + prostaglandin F2alpha [extracellular] + S-glutathionyl-2-4-dinitrobenzene [cytosol] → HCO3- [extracellular] + prostaglandin F2alpha [cytosol] + S-glutathionyl-2-4-dinitrobenzene [extracellular]
   Genes: SLCO1B1
   Evidence: PMID 14579113, 11076396 Closed in the default model.

3616. MAR06201
   HCO3- [cytosol] + prostaglandin F2alpha [extracellular] + S-glutathionyl-ethacrynic acid [cytosol] → HCO3- [extracellular] + prostaglandin F2alpha [cytosol] + S-glutathionyl-ethacrynic acid [extracellular]
   Genes: SLCO1B1
   Evidence: PMID 14579113, 11076396 Closed in the default model.

3617. MAR06354
   deoxyinosine [extracellular] + Na+ [extracellular] → deoxyinosine [cytosol] + Na+ [cytosol]
   Genes: SLC28A2 or SLC28A3
   Evidence: PMID 12856181, 10772724

3618. MAR06369
   deoxyinosine [cytosol] → deoxyinosine [extracellular]
   Genes: SLC29A1 or SLC29A2
   Evidence: PMID 12838422, 12006583, 14747464, 16595656, 17187757, 17279066, 7479738 Closed in the default model.

3619. MAR06365
   deoxyinosine [extracellular] + 2 Na+ [extracellular] → deoxyinosine [cytosol] + 2 Na+ [cytosol]
   Genes: SLC28A3
   Evidence: PMID 12856181 Closed in the default model.

3620. MAR06991
   nitrite [cytosol] ⇌ nitrite [extracellular]

3621. Nitrite Dioxide Transport, Assumed Diffusion
   H+ [extracellular] + nitrite [extracellular] → H+ [cytosol] + nitrite [cytosol] Closed in the default model.

3622. MAR07629, EC 3.6.3.8
   ATP [cytosol] + 2 Ca2+ [cytosol] + H2O [cytosol] → ADP [cytosol] + 2 Ca2+ [extracellular] + H+ [cytosol] + Pi [cytosol]
   Genes: ATP2C1 or ATP2B4 or ATP2C2 or ATP2B3 or ATP2B1 or ATP2A3 or ATP2B2 or ATP2A2 or ATP2A1 Closed in the default model.

3623. Na+/Ca2+-NH4+ Antiport
   Ca2+ [extracellular] + 4 Na+ [cytosol] + NH4+ [extracellular] → Ca2+ [cytosol] + 4 Na+ [extracellular] + NH4+ [cytosol]
   Genes: SLC24A1 or SLC24A2
   Evidence: PMID 10484410, 10662833, 11294880, 12379639, 14770312, 9478004 Closed in the default model.

3624. MAR07630
   Ca2+ [cytosol] + 3 Na+ [extracellular] → Ca2+ [extracellular] + 3 Na+ [cytosol]
   Genes: SLC8A3 or SLC8A2 or SLC8A1 Closed in the default model.

3625. Calcium (Ca+2) Transport via Diffusion (Extracellular to Cytosol)
   Ca2+ [extracellular] ⇌ Ca2+ [cytosol]
   Evidence: PMID 21749716

3626. MAR07631
   Ca2+ [cytosol] + K+ [cytosol] + 4 Na+ [extracellular] → Ca2+ [extracellular] + K+ [extracellular] + 4 Na+ [cytosol]
   Genes: SLC24A1 or SLC24A4 or SLC24A2 or SLC24A3 or SLC24A5 Closed in the default model.

3627. MAR07632
   Ca2+ [cytosol] + 4 Na+ [extracellular] + NH3 [cytosol] → Ca2+ [extracellular] + 4 Na+ [cytosol] + NH3 [extracellular]
   Genes: SLC24A1 or SLC24A2 Closed in the default model.

3628. Ca ATPase, EC 3.6.3.6
   ATP [cytosol] + Ca2+ [cytosol] + H2O [cytosol] → ADP [cytosol] + Ca2+ [extracellular] + H+ [extracellular] + Pi [cytosol]
   Genes: ATP2B4 or ATP2B3 or ATP2B1 or ATP2B2
   Evidence: PMID 7876199, 8396145

3629. Transport of Homocarnosine
   Ca2+ [cytosol] + H+ [extracellular] + homocarnosine [cytosol] → Ca2+ [extracellular] + H+ [cytosol] + homocarnosine [extracellular]
   Evidence: PMID 24514908 Closed in the default model.

3630. MAR07639
   D-aspartate [extracellular] + H+ [extracellular] + K+ [cytosol] + 3 Na+ [extracellular] → D-aspartate [cytosol] + H+ [cytosol] + K+ [extracellular] + 3 Na+ [cytosol]
   Genes: SLC1A3 or SLC1A6 or SLC1A1 or SLC1A2 or SLC1A7 Closed in the default model.

3631. MAR07640
   D-aspartate [cytosol] ⇌ D-aspartate [peroxisome]

3632. D-Aspartate Transport, Extracellular
   D-aspartate [cytosol] ⇌ D-aspartate [extracellular]

3633. MAR07650
   ATP [cytosol] + estradiol-17beta 3-glucuronide [cytosol] + H2O [cytosol] → ADP [cytosol] + estradiol-17beta 3-glucuronide [extracellular] + H+ [cytosol] + Pi [cytosol]
   Genes: ABCC4

3634. MAR07651
   estradiol-17beta 3-glucuronide [extracellular] + HCO3- [cytosol] → estradiol-17beta 3-glucuronide [cytosol] + HCO3- [extracellular]
   Genes: SLCO1A2 or SLCO4A1 or SLCO1B3 or SLCO1B1 or SLCO1C1 Closed in the default model.

3635. MAR07649
   estradiol-17beta 3-glucuronide [cytosol] ⇌ estradiol-17beta 3-glucuronide [endoplasmic reticulum]
   Genes: SLCO1A2 or SLCO4A1 or SLCO1B3 or SLCO1B1 or SLCO1C1

3636. 17Beta-Estradiol 3-Glucosiduronic Acid Transport by ABCa8
   ATP [cytosol] + estradiol-17beta 3-glucuronide [extracellular] + H2O [cytosol] → ADP [cytosol] + estradiol-17beta 3-glucuronide [cytosol] + H+ [cytosol] + Pi [cytosol]
   Genes: ABCA8

3637. MAR07666
   biotin [extracellular] + H+ [extracellular] → biotin [cytosol] + H+ [cytosol]
   Genes: SLC16A1

3638. MAR07665
   biotin [cytosol] → biotin [nucleus] Closed in the default model.

3639. Release of Biotin Across the Basolatral Membrane
   biotin [cytosol] → biotin [extracellular]
   Evidence: PMID 1953660, 21749321

3640. MAR07667
   ATP [cytosol] + biotin [extracellular] + H2O [cytosol] + 2 Na+ [extracellular] → ADP [cytosol] + biotin [cytosol] + H+ [cytosol] + 2 Na+ [cytosol] + Pi [cytosol]
   Genes: SLC5A6 Closed in the default model.

3641. MAR09609
   biotin [extracellular] + 2 Na+ [extracellular] → biotin [cytosol] + 2 Na+ [cytosol]
   Genes: SLC5A6 Closed in the default model.

3642. Biotin Transport via Sodium Symport
   ATP [cytosol] + biotin [extracellular] + H2O [cytosol] + Na+ [extracellular] → ADP [cytosol] + biotin [cytosol] + H+ [cytosol] + Na+ [cytosol] + Pi [cytosol]
   Genes: SLC5A6
   Evidence: PMID 10329687, 10334869, 12646417, 15561972, 9516450 Closed in the default model.

3643. Biotin Uptake (Antiport)
   biotin [extracellular] + H+ [cytosol] → biotin [cytosol] + H+ [extracellular]
   Genes: SLC19A3
   Evidence: PMID 14770311, 15623830 Closed in the default model.

3644. MAR08015
   vitamin D3 [cytosol] → vitamin D3 [extracellular]

3645. MAR08076
   2 HCO3- [cytosol] + Na+ [cytosol] → 2 HCO3- [extracellular] + Na+ [extracellular]
   Genes: SLC4A7 or SLC4A4 or SLC4A9 or SLC4A5 Closed in the default model.

3646. MAR08077
   3 HCO3- [cytosol] + Na+ [cytosol] → 3 HCO3- [extracellular] + Na+ [extracellular]
   Genes: SLC4A7 or SLC4A4 or SLC4A9 or SLC4A5 Closed in the default model.

3647. MAR08364
   acetone [extracellular] + H+ [extracellular] → acetone [cytosol] + H+ [cytosol]
   Genes: SLC16A7 or SLC16A3 or SLC16A1

3648. MAR08365
   acetone [cytosol] + H+ [inner mitochondria] → acetone [mitochondria] + H+ [mitochondria]
   Genes: SLC16A1

3649. Free Diffusion
   acetone [mitochondria] → acetone [extracellular]
   Evidence: PMID 4358819

3650. MAR08635
   bilirubin [extracellular] + HCO3- [cytosol] → bilirubin [cytosol] + HCO3- [extracellular]
   Genes: SLCO1B1 Closed in the default model.

3651. MAR08922
   2 ATP [cytosol] + 2 H2O [cytosol] + 3 L-metanephrine [cytosol] → 2 ADP [cytosol] + 2 H+ [cytosol] + 3 L-metanephrine [extracellular] + 2 Pi [cytosol]

3652. Transport of Metanephrine
   L-metanephrine [extracellular] → L-metanephrine [cytosol]
   Evidence: PMID 24870542 Closed in the default model.

3653. Metanephrine Secretion via Secretory Vesicle (ATP Driven), EC 1.1.1.37
   ATP [cytosol] + H2O [cytosol] + L-metanephrine [cytosol] → ADP [cytosol] + H+ [cytosol] + L-metanephrine [extracellular] + Pi [cytosol] Closed in the default model.

3654. MAR08923
   ATP [cytosol] + H2O [cytosol] + phylloquinone [extracellular] → ADP [cytosol] + H+ [cytosol] + phylloquinone [cytosol] + Pi [cytosol] Closed in the default model.

3655. Transport of Vitamin K into Lymph
   phylloquinone [cytosol] → phylloquinone [extracellular]
   Evidence: PMID 18841274 Closed in the default model.

3656. MAR08929
   D-proline [extracellular] + H+ [extracellular] → D-proline [cytosol] + H+ [cytosol]
   Genes: SLC36A1

3657. D-Proline Transport, Extracellular
   D-proline [cytosol] ⇌ D-proline [extracellular]

3658. MAR08932
   HCO3- [cytosol] + prostaglandin D2 [extracellular] → HCO3- [extracellular] + prostaglandin D2 [cytosol]
   Genes: SLCO2A1 Closed in the default model.

3659. MAR09178
   etiocholanolone [cytosol] ⇌ etiocholanolone [extracellular]

3660. MAR09180
   D-ornithine [cytosol] → D-ornithine [extracellular] Closed in the default model.

3661. Transport of Ornithine, Extracellular Space
   D-ornithine [cytosol] + H+ [extracellular] ⇌ D-ornithine [extracellular] + H+ [cytosol]
   Evidence: PMID 12807890

3662. MAR09195
   creatinine [cytosol] ⇌ creatinine [extracellular]
   Genes: SLC22A2

3663. MAR09619
   creatinine [extracellular] + H+ [extracellular] → creatinine [cytosol] + H+ [cytosol]
   Genes: SLC47A1 or SLC47A2 Closed in the default model.

3664. MAR09649
   coproporphyrin I [cytosol] ⇌ coproporphyrin I [extracellular]

3665. Transport by OATP1B Carriers into Extracellular Space
   coproporphyrin I [extracellular] + HCO3- [cytosol] → coproporphyrin I [cytosol] + HCO3- [extracellular]
   Genes: SLCO1B3 or SLCO1B1
   Evidence: PMID 26383540 Closed in the default model.

3666. Transport by Atb Binding Cassette Transporter ABCc2 into Extracellular Space, EC 3.6.3.44
   ATP [cytosol] + coproporphyrin I [cytosol] + H2O [cytosol] → ADP [cytosol] + coproporphyrin I [extracellular] + H+ [cytosol] + Pi [cytosol]
   Genes: ABCC2
   Evidence: PMID 19656454 Closed in the default model.

3667. MAR09650
   coproporphyrin III [cytosol] ⇌ coproporphyrin III [extracellular]

3668. Transport by OATP1B Carriers into Extracellular Space, EC 3.6.3.44
   coproporphyrin III [extracellular] + HCO3- [cytosol] → coproporphyrin III [cytosol] + HCO3- [extracellular]
   Genes: SLCO1B3 or SLCO1B1 or SLCO2B1
   Evidence: PMID 26383540 Closed in the default model.

3669. Transport by Atb Binding Cassette Transporter ABCc2 into Extracellular Space
   ATP [cytosol] + coproporphyrin III [cytosol] + H2O [cytosol] → ADP [cytosol] + coproporphyrin III [extracellular] + H+ [cytosol] + Pi [cytosol]
   Genes: ABCC2 or ABCB6
   Evidence: PMID 19656454, 25573285 Closed in the default model.

3670. MAR02116
   vitamin D3 [cytosol] + H+ [inner mitochondria] → H+ [mitochondria] + vitamin D3 [mitochondria]
   Genes: FOSL1

3671. Vitamin D3 Transport from Mitochondria
   vitamin D3 [mitochondria] → vitamin D3 [cytosol]

3672. Vitamin D3 Transport in Mitochondria
   vitamin D3 [cytosol] → vitamin D3 [mitochondria] Closed in the default model.

3673. MAR02127
   calcitriol [cytosol] ⇌ calcitriol [mitochondria]

3674. MAR02141, EC 1.14.13.126
   calcitriol + H+ + NADPH + O2 → calcitetrol + H2O + NADP+  (mitochondria)
   Genes: CYP24A1

3675. MAR04743
   5-aminolevulinate [cytosol] ⇌ 5-aminolevulinate [mitochondria]

3676. MAR06332
   ATP [mitochondria] + dADP [cytosol] → ATP [cytosol] + dADP [mitochondria]
   Genes: SLC25A19
   Evidence: PMID 14598172

3677. MAR07804
   dADP [mitochondria] + dCDP [cytosol] ⇌ dADP [cytosol] + dCDP [mitochondria]
   Genes: SLC25A19

3678. MAR06335
   ADP [mitochondria] + dADP [cytosol] → ADP [cytosol] + dADP [mitochondria]
   Genes: SLC25A19
   Evidence: PMID 14598172

3679. MAR07806
   dADP [mitochondria] + dGDP [cytosol] ⇌ dADP [cytosol] + dGDP [mitochondria]
   Genes: SLC25A19

3680. MAR07812
   dADP [cytosol] + dUDP [mitochondria] ⇌ dADP [mitochondria] + dUDP [cytosol]
   Genes: SLC25A19

3681. MAR07820
   dADP [cytosol] + dTDP [mitochondria] ⇌ dADP [mitochondria] + dTDP [cytosol]
   Genes: SLC25A19

3682. MAR07831
   dADP [mitochondria] + dUTP [cytosol] → dADP [cytosol] + dUTP [mitochondria]
   Genes: SLC25A19

3683. MAR07838
   dADP [mitochondria] + dTTP [cytosol] → dADP [cytosol] + dTTP [mitochondria]
   Genes: SLC25A19

3684. MAR07844
   dADP [mitochondria] + dCTP [cytosol] → dADP [cytosol] + dCTP [mitochondria]
   Genes: SLC25A19

3685. MAR07847
   dADP [mitochondria] + dGTP [cytosol] → dADP [cytosol] + dGTP [mitochondria]
   Genes: SLC25A19

3686. MAR07854
   dADP [mitochondria] + dATP [cytosol] → dADP [cytosol] + dATP [mitochondria]
   Genes: SLC25A19

3687. MAR07808
   dTDP [cytosol] + dUDP [mitochondria] ⇌ dTDP [mitochondria] + dUDP [cytosol]
   Genes: SLC25A19

3688. MAR07818
   dGDP [cytosol] + dTDP [mitochondria] ⇌ dGDP [mitochondria] + dTDP [cytosol]
   Genes: SLC25A19

3689. MAR07810
   dGDP [cytosol] + dUDP [mitochondria] ⇌ dGDP [mitochondria] + dUDP [cytosol]
   Genes: SLC25A19

3690. MAR07824
   dCDP [mitochondria] + dGDP [cytosol] ⇌ dCDP [cytosol] + dGDP [mitochondria]
   Genes: SLC25A19

3691. MAR07814
   dCDP [cytosol] + dUDP [mitochondria] ⇌ dCDP [mitochondria] + dUDP [cytosol]
   Genes: SLC25A19

3692. MAR07822
   dCDP [cytosol] + dTDP [mitochondria] ⇌ dCDP [mitochondria] + dTDP [cytosol]
   Genes: SLC25A19

3693. MAR07830
   dATP [cytosol] + dCDP [mitochondria] → dATP [mitochondria] + dCDP [cytosol]
   Genes: SLC25A19

3694. MAR07825
   ADP [mitochondria] + dCDP [cytosol] → ADP [cytosol] + dCDP [mitochondria]
   Genes: SLC25A19

3695. MAR07832
   dCDP [mitochondria] + dUTP [cytosol] → dCDP [cytosol] + dUTP [mitochondria]
   Genes: SLC25A19

3696. MAR07826
   ATP [mitochondria] + dCDP [cytosol] → ATP [cytosol] + dCDP [mitochondria]
   Genes: SLC25A19

3697. MAR07840
   dCDP [mitochondria] + dTTP [cytosol] → dCDP [cytosol] + dTTP [mitochondria]
   Genes: SLC25A19

3698. MAR07841
   dCDP [mitochondria] + dCTP [cytosol] → dCDP [cytosol] + dCTP [mitochondria]
   Genes: SLC25A19

3699. MAR07852
   dCDP [mitochondria] + dGTP [cytosol] → dCDP [cytosol] + dGTP [mitochondria]
   Genes: SLC25A19

3700. MAR07815
   ATP [mitochondria] + dTDP [cytosol] → ATP [cytosol] + dTDP [mitochondria]
   Genes: SLC25A19

3701. MAR07827
   dTDP [mitochondria] + dUTP [cytosol] → dTDP [cytosol] + dUTP [mitochondria]
   Genes: SLC25A19

3702. MAR07816
   ADP [mitochondria] + dTDP [cytosol] → ADP [cytosol] + dTDP [mitochondria]
   Genes: SLC25A19

3703. MAR07836
   dTDP [mitochondria] + dTTP [cytosol] → dTDP [cytosol] + dTTP [mitochondria]
   Genes: SLC25A19

3704. MAR07856
   dTDP [cytosol] → dTDP [nucleus] Closed in the default model.

3705. MAR07848
   dATP [cytosol] + dTDP [mitochondria] → dATP [mitochondria] + dTDP [cytosol]
   Genes: SLC25A19

3706. MAR07850
   dGTP [cytosol] + dTDP [mitochondria] → dGTP [mitochondria] + dTDP [cytosol]
   Genes: SLC25A19

3707. MAR06334
   ATP [mitochondria] + dUDP [cytosol] → ATP [cytosol] + dUDP [mitochondria]
   Genes: SLC25A19
   Evidence: PMID 14598172

3708. MAR07828
   dUDP [mitochondria] + dUTP [cytosol] → dUDP [cytosol] + dUTP [mitochondria]
   Genes: SLC25A19

3709. MAR06337
   ADP [mitochondria] + dUDP [cytosol] → ADP [cytosol] + dUDP [mitochondria]
   Genes: SLC25A19
   Evidence: PMID 14598172

3710. MAR07835
   dTTP [cytosol] + dUDP [mitochondria] → dTTP [mitochondria] + dUDP [cytosol]
   Genes: SLC25A19

3711. MAR07858
   dUDP [cytosol] → dUDP [nucleus] Closed in the default model.

3712. MAR07839
   dATP [cytosol] + dUDP [mitochondria] → dATP [mitochondria] + dUDP [cytosol]
   Genes: SLC25A19

3713. MAR07842
   dCTP [cytosol] + dUDP [mitochondria] → dCTP [mitochondria] + dUDP [cytosol]
   Genes: SLC25A19

3714. MAR07849
   dGTP [cytosol] + dUDP [mitochondria] → dGTP [mitochondria] + dUDP [cytosol]
   Genes: SLC25A19

3715. MAR07829
   dGDP [mitochondria] + dUTP [cytosol] → dGDP [cytosol] + dUTP [mitochondria]
   Genes: SLC25A19

3716. MAR06333
   ATP [mitochondria] + dGDP [cytosol] → ATP [cytosol] + dGDP [mitochondria]
   Genes: SLC25A19
   Evidence: PMID 14598172

3717. MAR07837
   dGDP [mitochondria] + dTTP [cytosol] → dGDP [cytosol] + dTTP [mitochondria]
   Genes: SLC25A19

3718. MAR06336
   ADP [mitochondria] + dGDP [cytosol] → ADP [cytosol] + dGDP [mitochondria]
   Genes: SLC25A19
   Evidence: PMID 14598172

3719. MAR07843
   dCTP [cytosol] + dGDP [mitochondria] → dCTP [mitochondria] + dGDP [cytosol]
   Genes: SLC25A19

3720. MAR07851
   dGDP [mitochondria] + dGTP [cytosol] → dGDP [cytosol] + dGTP [mitochondria]
   Genes: SLC25A19

3721. MAR07853
   dATP [cytosol] + dGDP [mitochondria] → dATP [mitochondria] + dGDP [cytosol]
   Genes: SLC25A19

3722. MAR09179
   D-ornithine [cytosol] → D-ornithine [peroxisome] Closed in the default model.

3723. Transport of Ornithine, Peroxisomal
   D-ornithine [peroxisome] + H+ [cytosol] ⇌ D-ornithine [cytosol] + H+ [peroxisome]
   Evidence: PMID 12807890

3724. MAR05424
   N-acetylneuraminate [cytosol] ⇌ N-acetylneuraminate [nucleus]

3725. MAR08828
   PI pool [cytosol] ⇌ PI pool [nucleus]

3726. MAR08894
   GMP [cytosol] → GMP [nucleus] Closed in the default model.

3727. MAR07196
   H+ [cytosol] + N-acetylneuraminate [cytosol] ⇌ H+ [lysosome] + N-acetylneuraminate [lysosome]
   Genes: SLC17A5

3728. MAR07727
   GMP [cytosol] → GMP [lysosome] Closed in the default model.

3729. MAR07331
   GMP [cytosol] ⇌ GMP [Golgi apparatus]

3730. MAR07733
   GDP-L-fucose [cytosol] + GMP [Golgi apparatus] ⇌ GDP-L-fucose [Golgi apparatus] + GMP [cytosol]
   Genes: SLC35C1

3731. MAR01672
   7alpha-hydroxycholest-4-en-3-one [cytosol] → 7alpha-hydroxycholest-4-en-3-one [endoplasmic reticulum]
   Evidence: PMID 12543708 Closed in the default model.

3732. Active Transport
   7alpha-hydroxycholest-4-en-3-one [endoplasmic reticulum] + ATP [endoplasmic reticulum] + H2O [endoplasmic reticulum] → 7alpha-hydroxycholest-4-en-3-one [cytosol] + ADP [endoplasmic reticulum] + H+ [endoplasmic reticulum] + Pi [endoplasmic reticulum]
   Evidence: PMID 12543708 Closed in the default model.

3733. Transport of 7Alpha-Hydroxycholest-4-En-3-One, Active Transport
   7alpha-hydroxycholest-4-en-3-one [cytosol] + ATP [cytosol] + H2O [cytosol] → ADP [cytosol] + H+ [cytosol] + Pi [cytosol] + 7alpha-hydroxycholest-4-en-3-one [extracellular]
   Genes: ABCB11 or ABCC3 or ABCC11
   Evidence: PMID 19498215 Closed in the default model.

3734. Transport of 7Alpha-Hydroxycholest-4-En-3-One, Sodium Symport
   7alpha-hydroxycholest-4-en-3-one [cytosol] + Na+ [cytosol] → Na+ [extracellular] + 7alpha-hydroxycholest-4-en-3-one [extracellular]
   Genes: SLC10A1
   Evidence: PMID 19498215 Closed in the default model.

3735. MAR05203
   apoB100 [cytosol] → apoB100 [endoplasmic reticulum]
   Evidence: PMID 12006608 Closed in the default model.

3736. MAR05211
   apoE [cytosol] → apoE [endoplasmic reticulum]
   Evidence: PMID 12006608 Closed in the default model.

3737. MAR09177
   etiocholanolone [cytosol] ⇌ etiocholanolone [endoplasmic reticulum]

3738. Transport of 3Alpha-Hydroxy-5Beta-Androstan-17-One, Endoplasmatic Reticulum
   ATP [cytosol] + etiocholanolone [endoplasmic reticulum] + H2O [cytosol] → ADP [cytosol] + etiocholanolone [cytosol] + H+ [cytosol] + Pi [cytosol]
   Evidence: PMID 15290871 Closed in the default model.

3739. Transport of 3Alpha-Hydroxy-5Beta-Androstan-17-One, Extracellular
   ATP [cytosol] + etiocholanolone [cytosol] + H2O [cytosol] → ADP [cytosol] + etiocholanolone [extracellular] + H+ [cytosol] + Pi [cytosol]
   Genes: ABCB1
   Evidence: PMID 15290871 Closed in the default model.

3740. Transport of Pristanoyl Coenzyme A, Peroxisomal
   Pristanoyl Coenzyme A [peroxisome] ⇌ Pristanoyl Coenzyme A [cytosol]

3741. Transport of Pristanoylcoa from Cytosol to Peroxisomes.
   ATP [cytosol] + H2O [cytosol] + Pristanoyl Coenzyme A [cytosol] → ADP [cytosol] + H+ [cytosol] + Pi [cytosol] + Pristanoyl Coenzyme A [peroxisome]
   Genes: ABCD3
   Evidence: PMID 11356164 Closed in the default model.

3742. Phosphatidylserine Flippase
   ATP [cytosol] + H2O [cytosol] + PS-LD pool [extracellular] → ADP [cytosol] + H+ [cytosol] + Pi [cytosol] + PS-LD pool [cytosol]
   Genes: ATP8A1 or ATP10A
   Evidence: PMID 10198212, 10856717, 11353404 Closed in the default model.

3743. Phosphatidylserine Flippase
   ATP [cytosol] + H2O [cytosol] + PS-LD pool [cytosol] → ADP [cytosol] + H+ [cytosol] + Pi [cytosol] + PS-LD pool [mitochondria]
   Genes: ATP8A1 or ATP10A
   Evidence: PMID 10198212, 10856717, 11353404

3744. Transport of Phosphatidylserine, EC 2.7.8.8
   PS-LD pool [extracellular] ⇌ PS-LD pool [cytosol]

3745. Phosphatidylserine Transport by ABCa1
   ATP [cytosol] + H2O [cytosol] + PS-LD pool [cytosol] → ADP [cytosol] + H+ [cytosol] + Pi [cytosol] + PS-LD pool [extracellular]
   Genes: ABCA1 Closed in the default model.

3746. Cholesterol Ester Transporter
   cholesterol-ester pool [extracellular] ⇌ cholesterol-ester pool [cytosol]
   Evidence: PMID 12840657

3747. Transport of Cholesterol Ester
   cholesterol-ester pool [cytosol] → cholesterol-ester pool [extracellular] Closed in the default model.

3748. Free Diffusion
   HCO3- [cytosol] ⇌ HCO3- [mitochondria]
   Evidence: PMID 911815

3749. Release of B12 by SIMPle Diffusion
   cobamide-coenzyme [cytosol] → cobamide-coenzyme [extracellular] Closed in the default model.

3750. Transport of Adenosylcobalamin into the Intestine
   cobamide-coenzyme [extracellular] → cobamide-coenzyme [cytosol]
   Genes: CUBN and CBLIF and AMN
   Evidence: PMID 19832808 Closed in the default model.

3751. Transport of Glycylproline by the Apical Pept1 Amino Acid Transporters
   H+ [extracellular] + Glycylproline [extracellular] → H+ [cytosol] + Glycylproline [cytosol]
   Genes: SLC15A1
   Evidence: PMID 7858848, 14965252, 14977407, 10330047 Closed in the default model.

3752. Transport of Glycylproline
   Glycylproline [cytosol] ⇌ Glycylproline [extracellular]
   Evidence: PMID 24870542

3753. Transport of Leucylleucine by the Apical Pept1 Amino Acid Transporters
   H+ [extracellular] + Leucylleucine [extracellular] → H+ [cytosol] + Leucylleucine [cytosol]
   Genes: SLC15A1
   Evidence: PMID 7858848, 14965252, 14977407, 10330047 Closed in the default model.

3754. Transport of Leucylleucine, Reversible
   Leucylleucine [cytosol] ⇌ Leucylleucine [extracellular]
   Evidence: PMID 24870542

3755. Transport of Prolylglycine by the Apical Pept1 Amino Acid Transporters
   H+ [extracellular] + L-Prolinylglycine [extracellular] → H+ [cytosol] + L-Prolinylglycine [cytosol]
   Genes: SLC15A1
   Evidence: PMID 7858848, 14965252, 14977407, 10330047 Closed in the default model.

3756. Transport of Prolylglycine
   L-Prolinylglycine [cytosol] ⇌ L-Prolinylglycine [extracellular]
   Evidence: PMID 24870542

3757. Vitamin Transport by ABCa4
   ATP [cytosol] + H2O [cytosol] + retinal [extracellular] → ADP [cytosol] + H+ [cytosol] + Pi [cytosol] + retinal [cytosol]
   Genes: ABCA4 Closed in the default model.

3758. Transport of Retinal
   retinal [cytosol] ⇌ retinal [extracellular]
   Evidence: PMID 24870542

3759. Transport of O-Propanoylcarnitine
   Na+ [cytosol] + O-propanoylcarnitine [cytosol] → Na+ [extracellular] + O-propanoylcarnitine [extracellular]
   Genes: SLC22A5

3760. Transport of O-Propanoylcarnitine
   O-propanoylcarnitine [extracellular] → O-propanoylcarnitine [cytosol] Closed in the default model.

3761. Transport of O-Propanoylcarnitine, Sodium Symport
   O-propanoylcarnitine [cytosol] → O-propanoylcarnitine [extracellular] Closed in the default model.

3762. Transport of 6Z,9Z-Octadecadienoylcarnitine
   (6Z,9Z)-octadecadienoylcarnitine [cytosol] + Na+ [cytosol] → Na+ [extracellular] + (6Z,9Z)-octadecadienoylcarnitine [extracellular]
   Genes: SLC22A5 Closed in the default model.

3763. Transport of 6Z,9Z-Octadecadienoylcarnitine
   (6Z,9Z)-octadecadienoylcarnitine [extracellular] ⇌ (6Z,9Z)-octadecadienoylcarnitine [cytosol]

3764. Transport of L-Oleoylcarnitine
   Na+ [cytosol] + octadecenoylcarnitine(5) [cytosol] → Na+ [extracellular] + octadecenoylcarnitine(5) [extracellular]
   Genes: SLC22A5 Closed in the default model.

3765. Transport of L-Oleoylcarnitine
   octadecenoylcarnitine(5) [extracellular] ⇌ octadecenoylcarnitine(5) [cytosol]

3766. Transport of O-Octadecanoyl-R-Carnitine
   Na+ [cytosol] + stearoylcarnitine [cytosol] → Na+ [extracellular] + stearoylcarnitine [extracellular]
   Genes: SLC22A5 Closed in the default model.

3767. Transport of O-Octadecanoyl-R-Carnitine
   stearoylcarnitine [extracellular] ⇌ stearoylcarnitine [cytosol]

3768. Transport of Palmitoleoyl-Carnitine
   Na+ [cytosol] + palmitoleoyl-carnitine [cytosol] → Na+ [extracellular] + palmitoleoyl-carnitine [extracellular]
   Genes: SLC22A5 Closed in the default model.

3769. Transport of Palmitoleoyl-Carnitine
   palmitoleoyl-carnitine [extracellular] ⇌ palmitoleoyl-carnitine [cytosol]

3770. Transport of Elaidic Carnitine, Sodium Symport, EC 3.1.1.4
   (9E)-octadecenoylcarnitine [cytosol] + Na+ [cytosol] → Na+ [extracellular] + (9E)-octadecenoylcarnitine [extracellular] Closed in the default model.

3771. Transport of Elaidic Carnitine by Diffusion
   (9E)-octadecenoylcarnitine [cytosol] ⇌ (9E)-octadecenoylcarnitine [extracellular]